One subsystem of CEN.PK113-7D (cdanielmachado/yeast_36_strains), a genome-scale metabolic model of Saccharomyces cerevisiae S288C: 7 reactions and 9 genes.
The model file names no subsystems; reactions are grouped by the subsystem or pathway that their identifiers have in BiGG, VMH, KEGG or MetaCyc, so a group may be only a fragment of its pathway.

reaction | equation | compartment | EC | gene rule | PMID
4 acetamidobutyrate deacetylase | 4 Acetamidobutanoate + H2O -> 4-Aminobutanoate + Acetate | cytosol | 3.5.1.63 | - | -
Aminobutyraldehyde dehydrogenase  mitochondrial | 4-Aminobutanal + H2O + NAD+ -> 4-Aminobutanoate + 2 H+ + NADH | mitochondria | 1.2.1.-, 1.2.1.19, 1.2.1.3 | ALD4 [YOR374W] or ALD5 [YER073W] | -
Glycylpeptide N tetradecanoyltransferase | Glycylpeptide + Tetradecanoyl-CoA (n-C14:0CoA) -> CoA + N Tetradecanoylglycylpeptide | cytosol | 2.3.1.97 | NMT1 [YLR195C] | -
Nitrilase | Alpha Aminopropiononitrile + 2 H2O -> L-Alanine + Ammonium | cytosol | 3.5.5.1 | NIT2 [YJL126W] or NIT1 [YIL164C] or NIT3 [YLR351C] | -
G glutamyltransferase | L-Alanine + Reduced glutathione -> Cys Gly + 5 L Glutamyl L alanine | cytosol | 2.3.2.2 | ECM38 [YLR299W] | -
Nitrilase | Gamma Amino gamma cyanobutanoate + 2 H2O -> L-Glutamate + Ammonium | cytosol | 3.5.5.1 | NIT3 [YLR351C] or NIT1 [YIL164C] or NIT2 [YJL126W] | -
Peptide alpha N acetyltransferase | Acetyl-CoA + Peptide -> Nalpha Acetylpeptide + CoA + H+ | cytosol | 2.3.1.88 | NAT1 [YDL040C] or NAT2 [YGR147C] | -

Subsystem: Other Amino Acid Metabolism